Cardiolipin Biosynthesis CL(22:6(4Z,7Z,10Z,13Z,16Z,19Z)/20:2(11Z,14Z)/16:1(9Z)/14:0) (SMP0247776)

Organism: Homo sapiens
Category: Metabolite Pathway / Metabolic

Summary
Cardiolipin (CL) is an important component of the inner mitochondrial membrane where it constitutes about 20% of the total lipid composition. It is essential for the optimal function of numerous enzymes that are involved in mitochondrial energy metabolism (Wikipedia). Cardiolipin biosynthesis occurs mainly in the mitochondria, but there also exists an alternative synthesis route for CDP-diacylglycerol that takes place in the endoplasmic reticulum. This second route may supplement this pathway. All membrane-localized enzymes are coloured dark green in the image. First, dihydroxyacetone phosphate (or glycerone phosphate) from glycolysis is used by the cytosolic enzyme glycerol-3-phosphate dehydrogenase [NAD(+)] to synthesize sn-glycerol 3-phosphate. Second, the mitochondrial outer membrane enzyme glycerol-3-phosphate acyltransferase esterifies an acyl-group to the sn-1 position of sn-glycerol 3-phosphate to form 1-acyl-sn-glycerol 3-phosphate (lysophosphatidic acid or LPA). Third, the enzyme 1-acyl-sn-glycerol-3-phosphate acyltransferase converts LPA into phosphatidic acid (PA or 1,2-diacyl-sn-glycerol 3-phosphate) by esterifying an acyl-group to the sn-2 position of the glycerol backbone. PA is then transferred to the inner mitochondrial membrane to continue cardiolipin synthesis. Fourth, magnesium-dependent phosphatidate cytidylyltransferase catalyzes the conversion of PA into CDP-diacylglycerol. Fifth, CDP-diacylglycerol--glycerol-3-phosphate 3-phosphatidyltransferase synthesizes phosphatidylglycerophosphate (PGP). Sixth, phosphatidylglycerophosphatase and protein-tyrosine phosphatase dephosphorylates PGP to form phosphatidylglycerol (PG). Last, cardiolipin synthase catalyzes the synthesis of cardiolipin by transferring a phosphatidyl group from a second CDP-diacylglycerol to PG. It requires a divalent metal cation cofactor.

Proteins
Glycerol-3-phosphate dehydrogenase [NAD(+)], cytoplasmic (GPD1, P21695); 1-Acyl-sn-glycerol-3-phosphate acyltransferase epsilon (AGPAT5, Q9NUQ2); Phosphatidate cytidylyltransferase 2 (CDS2, O95674); CDP-diacylglycerol--glycerol-3-phosphate 3-phosphatidyltransferase, mitochondrial (PGS1, Q32NB8); Phosphatidylglycerophosphatase and protein-tyrosine phosphatase 1 (PTPMT1, Q8WUK0); Cardiolipin synthase (CRLS1, Q9UJA2); Glycerol-3-phosphate acyltransferase

Genes in the diagram
GPAM

Metabolites
CDP-DG(16:1(9Z)/14:0); CDP-DG(22:6(4Z,7Z,10Z,13Z,16Z,19Z)/20:2(11Z,14Z)); Coenzyme A; Cytidine monophosphate; Cytidine triphosphate; Dihydroxyacetone phosphate; Docosahexaenoyl-CoA; Eicosadienoyl-CoA; Glycerol 3-phosphate; Hydrogen Ion; LysoPA(22:6(4Z,7Z,10Z,13Z,16Z,19Z)/0:0); NAD; NADH; PA(22:6(4Z,7Z,10Z,13Z,16Z,19Z)/20:2(11Z,14Z)); PG(16:0/16:0); PGP(22:6(4Z,7Z,10Z,13Z,16Z,19Z)/20:2(11Z,14Z)); Phosphate; Pyrophosphate; Water

Reactions among these elements
1. Dihydroxyacetone phosphate + NADH => Glycerol 3-phosphate + NAD; enzyme: Glycerol-3-phosphate dehydrogenase [NAD(+)], cytoplasmic (GPD1)
2. Docosahexaenoyl-CoA + Glycerol 3-phosphate => Coenzyme A + LysoPA(22:6(4Z,7Z,10Z,13Z,16Z,19Z)/0:0); enzyme: Glycerol-3-phosphate acyltransferase (GPAM)
3. LysoPA(22:6(4Z,7Z,10Z,13Z,16Z,19Z)/0:0) + Eicosadienoyl-CoA => PA(22:6(4Z,7Z,10Z,13Z,16Z,19Z)/20:2(11Z,14Z)) + Coenzyme A; enzyme: 1-Acyl-sn-glycerol-3-phosphate acyltransferase epsilon (AGPAT5)
4. Cytidine triphosphate + PA(22:6(4Z,7Z,10Z,13Z,16Z,19Z)/20:2(11Z,14Z)) => Pyrophosphate + CDP-DG(22:6(4Z,7Z,10Z,13Z,16Z,19Z)/20:2(11Z,14Z)); enzyme: Phosphatidate cytidylyltransferase 2 (CDS2)
5. CDP-DG(22:6(4Z,7Z,10Z,13Z,16Z,19Z)/20:2(11Z,14Z)) + Glycerol 3-phosphate => PGP(22:6(4Z,7Z,10Z,13Z,16Z,19Z)/20:2(11Z,14Z)) + Cytidine monophosphate; enzyme: CDP-diacylglycerol--glycerol-3-phosphate 3-phosphatidyltransferase, mitochondrial (PGS1)

References
PMID 16678169, PMID 21173190, PMID 22409430, PMID 18238778, PMID 24549054, PMID 7772607, PMID 14702039, PMID 17974005